AGORA2 Escherichia coli KTE228: Miscellaneous
Organism: Escherichia coli KTE228
16 reactions and 29 genes.

1. ADP:alpha-D-aldose-1-phosphate adenylyltransferase (AAPAT)
   ADP + beta-L-Aldose 1-phosphate ⇌ ADP-aldose + phosphate  (cytosol)
   Genes: WP_001090392.1

2. Amide hydrolase (AMDH)
   Amide + H2O ⇌ R total + Ammonium  (cytosol)
   Genes: WP_001309894.1 or A17U_RS08400

3. cyclic 2,3-diphosphoglycerate synthase (CSDPGS)
   2,3-bisphosphonato-D-glycerate(5-) + ATP + H+ ⇌ ADP + Cyclic 2,3-bisphospho-D-glycerate + phosphate  (cytosol)
   Genes: A17U_RS15000 or WP_001219242.1

4. D-Glyceraldehyde 3-phosphate phosphatase (GLYALDPP)
   L-arginine + Glyceraldehyde 3-phosphate ⇌ H+ + L-N2-(2-Carboxyethyl)arginine + phosphate  (cytosol)
   Genes: A17U_RS12315 or WP_000357259.1

5. Carboxylic Acid Dissociation (H2CO3D), EC 4.2.1.1
   CO2 + H2O ⇌ H+ + Bicarbonate  (cytosol)
   Genes: WP_000651599.1 or A17U_RS05445 or A17U_RS04420 or WP_000658644.1

6. Peptidylproline Cis-Trans-Isomerase (HMR_9492), EC 5.2.1.8
   Peptidylproline-(Omega=0) ⇌ Peptidylproline-(Omega=180)  (cytosol)
   Genes: WP_000861334.1

7. Aminoacyl-tRNA Aminoacylhydrolase (HMR_9522), EC 3.1.1.29
   N-Substituted-Aminoacyl-tRNA + H2O → N-Substituted-Amino-Acid + tRNA  (cytosol)
   Genes: A17U_RS09065

8. S-Adenosyl-L-Methionine:2- (3-Carboxy-3-Aminopropyl)-L-Histidine Methyltransferase (HMR_9549), EC 2.1.1.98
   Peptide-2-[3-Carboxy-3-(Methylammonio)Propyl]-L-Histidine + S-Adenosyl-L-homocysteine + H+ ⇌ Peptide-2-(3-Carboxy-3-Aminopropyl)-L-Histidine + S-Adenosyl-L-methionine  (cytosol)
   Genes: WP_000068693.1

9. alcohol:NAD+ oxidoreductase (OHNADOR)
   2-Hydroxymethylnaphthalene + NAD+ ⇌ 2-Naphthaldehyde + H+ + NADH  (cytosol)
   Genes: WP_001058802.1 or WP_000645191.1 or WP_001362455.1 or A17U_RS06880 or A17U_RS22410 or A17U_RS21500 or A17U_RS04475 or A17U_RS10230

10. alcohol:NAD+ oxidoreductase (OHOR)
   1-Hydroxymethylnaphthalene + NAD+ ⇌ 1-Naphthaldehyde + H+ + NADH  (cytosol)
   Genes: A17U_RS22410 or A17U_RS06880 or A17U_RS04475 or A17U_RS21500 or A17U_RS10230 or WP_001058802.1 or WP_000645191.1 or WP_001362455.1

11. Orthophosphoric-monoester phosphohydrolase (alkaline optimum) (OPMEPH)
   H2O + Phosphate monoester ⇌ H+ + alcohol + phosphate  (cytosol)
   Genes: WP_000114248.1

12. NAD+:peptide-diphthamide N-(ADP-D-ribosyl)transferase (PDT)
   NAD+ + Peptide diphthamide ⇌ H+ + Nicotinamide + Peptide N-(ADP-D-ribosyl)diphthamide  (cytosol)
   Genes: A17U_RS06140 or WP_000477811.1

13. primary_alcohol:NAD+ oxidoreductase (POHNADOR)
   Primary alcohol + NAD+ ⇌ Aldehyde + H+ + NADH  (cytosol)
   Genes: WP_000645191.1 or WP_001058802.1 or WP_001362455.1 or A17U_RS06880 or A17U_RS22410 or A17U_RS10230 or A17U_RS21500 or A17U_RS04475

14. [Acetyl-CoA carboxylase] phosphate phosphohydrolase (PPH)
   [Acetyl-CoA carboxylase] phosphate + H2O ⇌ [Acetyl-CoA carboxylase] + H+ + phosphate  (cytosol)
   Genes: WP_000482918.1

15. Peroxidase (Multiple Substrates) (PRDX), EC 1.11.1.21, 1.11.1.6, 1.11.1.7
   Hydrogen peroxide + methanol → formaldehyde + 2 H2O  (cytosol)
   Genes: (A17U_RS20100 or A17U_RS08470) or (A17U_RS08470 or WP_001199143.1)

16. Secondary_alcohol:NAD+ oxidoreductase (SOHOR)
   Secondary alcohol + NAD+ ⇌ H+ + Ketone + NADH  (cytosol)
   Genes: A17U_RS22410 or A17U_RS06880 or A17U_RS10230 or A17U_RS04475 or A17U_RS21500 or WP_000645191.1 or WP_001058802.1 or WP_001362455.1